Pentose and glucuronate interconversions in [Clostridium] sp. 44 14 & CAG:277 (metagenomic species pangenome msp_0247)
Subsystem of Gut microbiome atlas model msp_0247, a genome-scale metabolic model of [Clostridium] sp. 44 14 & CAG:277 (metagenomic species pangenome msp_0247). It holds 17 reactions.
The model file names no subsystems; reactions are grouped by the subsystem or pathway that their identifiers have in BiGG, VMH, KEGG or MetaCyc, so a group may be only a fragment of its pathway.

1. UDPglucose:NAD+ oxidoreductase (rxn00211), EC 1.1.1.22
   H2O + 2 NAD + UDP-glucose -> 2 NADH + 3 H+ + UDPglucuronate  (cytosol)

2. D-xylose:NADP+ 1-oxidoreductase (rxn01042), EC 1.1.1.179
   NADP + Xylose <-> NADPH + H+ + D-Xylonolactone  (cytosol)

3. D-Xylose ketol-isomerase (rxn01044), EC 5.3.1.5
   Xylose <-> D-Lyxulose  (cytosol)

4. ATP:D-xylulose 5-phosphotransferase (rxn01199), EC 2.7.1.17
   ATP + D-Lyxulose -> ADP + D-Xylulose5-phosphate  (cytosol)

5. L-ribulose-5-phosphate 4-epimerase (rxn04082), EC 5.1.3.4
   L-ribulose-5-phosphate <-> D-Xylulose5-phosphate  (cytosol)

6. D-Ribitol-5-phosphate:NADP+ 2-oxidoreductase (rxn01113), EC 1.1.1.137
   NADP + Ribitol 5-phosphate <-> NADPH + H+ + D-Ribulose5-phosphate  (cytosol)

7. ATP:D-ribulose 5-phosphotransferase (rxn01114), EC 2.7.1.16, 2.7.1.47
   ATP + D-Ribulose -> ADP + D-Ribulose5-phosphate  (cytosol)

8. D-Altronate hydro-lyase (rxn01122), EC 4.2.1.7
   D-Altronate -> H2O + 2-keto-3-deoxygluconate  (cytosol)

9. 2-Dehydro-3-deoxy-D-gluconate:NAD+ 5-oxidoreductase (rxn01124), EC 1.1.1.125, 1.1.1.127
   NADH + H+ + 2,5-Diketo-3-deoxy-D-gluconate -> NAD + 2-keto-3-deoxygluconate  (cytosol)

10. ATP:L-rhamnulose 1-phosphotransferase (rxn01390), EC 2.7.1.5
   ATP + L-Lyxulose <-> ADP + L-Xylulose 1-phosphate  (cytosol)

11. D-Galacturonate ketol-isomerase (rxn01457), EC 5.3.1.12
   D-Galacturonate <-> D-Tagaturonate  (cytosol)

12. D-Altronate:NAD+ 3-oxidoreductase (rxn01857), EC 1.1.1.58
   NAD + D-Altronate <-> NADH + H+ + D-Tagaturonate  (cytosol)

13. ATP:L-ribulose 5-phosphotransferase (rxn01763), EC 2.7.1.16
   ATP + L-Ribulose -> ADP + L-ribulose-5-phosphate  (cytosol)

14. CTP:D-ribitol-5-phosphate cytidylyltransferase (rxn02089), EC 2.7.7.40
   CTP + Ribitol 5-phosphate <-> PPi + CDP-ribitol  (cytosol)

15. D-mannonate hydro-lyase (rxn03885), EC 4.2.1.8
   D-Mannonate -> H2O + 2-keto-3-deoxygluconate  (cytosol)

16. beta-D-Glucuronoside glucuronosohydrolase (rxn06005), EC 3.2.1.31
   H2O + Glucuronide -> Alcohol + Glucuronate  (cytosol)

17. D-Glucuronate ketol-isomerase (rxn01080), EC 5.3.1.12
   Glucuronate <-> D-Fructuronate  (cytosol)